iECS88_1305 (pascalaldo/bigg_models_data): genome-scale metabolic model of an organism or community that the file does not name
File iECS88_1305.xml in the GitHub repository pascalaldo/bigg_models_data.

The model has 2731 reactions, 1945 metabolites and 1305 genes. Metabolites by compartment: cytosol 1085, periplasm 475, extracellular space 385.
The model file names no subsystems; reactions are grouped by the subsystem or pathway that their identifiers have in BiGG, VMH, KEGG or MetaCyc, so a group may be only a fragment of its pathway.

Subsystems (reactions, genes):
- Transport, Inner Membrane: 331, 232
- Transport, Outer Membrane Porin: 289, 7
- Glycerophospholipid metabolism: 248, 26
- Cofactor and Prosthetic Group Biosynthesis: 228, 179
- Exchange and demand reactions: 219, 0
- Exchange/demand reaction: 173, 0
- Alternate Carbon Metabolism: 169, 147
- Nucleotide Salvage Pathway: 141, 85
- Cell Envelope Biosynthesis: 132, 50
- Inorganic Ion Transport and Metabolism: 119, 80
- Lipopolysaccharide Biosynthesis / Recycling: 69, 51
- Membrane Lipid Metabolism: 49, 15
- Transport, Outer Membrane: 47, 25
- Oxidative Phosphorylation: 45, 86
- Arginine and proline metabolism: 41, 39
- Murein Recycling: 37, 28
- Transport: 26, 23
- Purine and Pyrimidine Biosynthesis: 25, 22
- Tyrosine, Tryptophan, and Phenylalanine Metabolism: 23, 24
- tRNA charging: 22, 23
- Glycolysis / Gluconeogenesis: 22, 31
- Reactions with no subsystem: 20, 24
- Threonine and Lysine Metabolism: 18, 18
- Valine, leucine, and isoleucine metabolism: 17, 17
- Murein Biosynthesis: 16, 11
- Citric Acid Cycle: 14, 21
- Cysteine Metabolism: 14, 23
- Methionine Metabolism: 14, 13
- Glycine and Serine Metabolism: 14, 14
- Pyruvate metabolism: 12, 28
- Pentose phosphate pathway: 12, 14
- Nitrogen metabolism: 11, 17
- Histidine metabolism: 10, 9
- Methylglyoxal Metabolism: 9, 8
- Alanine and Aspartate Metabolism: 9, 12
- Folate Metabolism: 9, 10
- Anaplerotic Reactions: 8, 10
- Transport, periplasmatic: 6, 1
- Glutamate metabolism: 6, 9
- Glyoxylate Metabolism: 4, 4
- Lysine metabolism: 3, 3
- Alternate Carbon source: 3, 5
- Fatty Acid Degradation: 3, 1
- Alternate Carbon: 2, 1
- Biomass and maintenance functions: 2, 1
- ROS Detoxification: 2, 4
- Respiration: 2, 1
- Glycine, serine, alanine, and threonine metabolism: 2, 2
- iron metabolism: 2, 2
- penicillin breakdown: 2, 4
- NAD Metabolism: 2, 3
- Glycine, serine and threonine metabolism: 1, 1
- Alternate Carbon and Nitrogen source, Amines and Polyamines Metabolism: 1, 1
- Other Amino Acid Metabolism: 1, 1
- Sulfite metabolism: 1, 1
- Iron uptake and metabolism: 1, 3
- Glutathione metabolism: 1, 1
- Butanoate metabolism: 1, 1
- Ubiquinone and other terpenoid-quinone biosynthesis: 1, 1
- Selenoamino acid metabolism: 1, 1
- Sulfur metabolism: 1, 2
- Cofactor and Prosthetic Group Metabolism: 1, 4
- Nucleotides and nucleic acids: 1, 0
- Translation: 1, 1
- Fatty acid oxidation: 1, 1
- Purine synthesis: 1, 1
- Tryptophan metabolism: 1, 1
- Transport, extracellular: 1, 0
- Benzoate degradation: 1, 1
- siderophore biosynthesis: 1, 1
- Aromatic Acid Breakdown: 1, 4
- Fructose and mannose metabolism: 1, 1
- Aminosugar metabolism: 1, 1
- 1 2 Propanediol Catabolism: 1, 1
- Lipids: 1, 1
- Ubiquinone Biosynthesis: 1, 1
- Carbohydrate Metabolism: 1, 1
- TCA cycle: 1, 1
- Phenylalanine metabolism: 1, 1

Biomass reaction E. coli biomass objective function (iJO1366) - WT - with 53.95 GAM estimate: 0.000223 10-Formyltetrahydrofolate [cytosol] + 0.000223 2-Demethylmenaquinol 8 [cytosol] + 2.5e-05 [2Fe-2S] iron-sulfur cluster [cytosol] + 0.000248 [4Fe-4S] iron-sulfur cluster [cytosol] + 0.000223 5-Methyltetrahydrofolate [cytosol] + 0.000279 Acetyl-CoA [cytosol] + 0.000223 Adenosylcobalamin [cytosol] + 0.499149 L-Alanine [cytosol] + 0.000223 S-Adenosyl-L-methionine [cytosol] + 0.28742 L-Arginine [cytosol] + 0.234232 L-Asparagine [cytosol] + 0.234232 L-Aspartate [cytosol] + 54.12 ATP [cytosol] + 0.000116 bis-molybdopterin guanine dinucleotide [cytosol] + 2e-06 Biotin [cytosol] + 0.004952 Calcium [cytosol] + 0.000223 chorismate [cytosol] + 0.004952 Chloride [cytosol] + 0.002944 cardiolipin (tetrahexadecanoyl, n-C16:0) [periplasm] + 0.00229 cardiolipin (tetrahexadec-9-enoyl, n-C16:1) [periplasm] + 0.00118 cardiolipin (tetraoctadec-11-enoyl, n-C18:1) [periplasm] + 0.000168 Coenzyme A [cytosol] + 2.4e-05 Co2+ [cytosol] + 0.008151 core oligosaccharide lipid A [extracellular space] + 0.129799 CTP [cytosol] + 0.000674 Cu2+ [cytosol] + 0.088988 L-Cysteine [cytosol] + 0.024805 dATP [cytosol] + 0.025612 dCTP [cytosol] + 0.025612 dGTP [cytosol] + 0.024805 dTTP [cytosol] + 0.000223 Enterochelin [cytosol] + 0.000223 Flavin adenine dinucleotide oxidized [cytosol] + 0.006388 Fe2+ [cytosol] + 0.007428 Fe3+ [cytosol] + 0.255712 L-Glutamine [cytosol] + 0.255712 L-Glutamate [cytosol] + 0.595297 Glycine [cytosol] + 0.154187 Glycogen [cytosol] + 0.000223 Reduced glutathione [cytosol] + 0.209121 GTP [cytosol] + 48.7529 H2O [cytosol] + 0.000223 Heme O [cytosol] + 0.092056 L-Histidine [cytosol] + 0.282306 L-Isoleucine [cytosol] + 0.18569 potassium [cytosol] + 0.437778 L-Leucine [cytosol] + 3e-06 lipoate (protein bound) [cytosol] + 0.333448 L-Lysine [cytosol] + 3.1e-05 Malonyl-CoA [cytosol] + 0.149336 L-Methionine [cytosol] + 0.008253 magnesium [cytosol] + 0.000223 5,10-Methylenetetrahydrofolate [cytosol] + 0.000658 Mn2+ [cytosol] + 7e-06 Molybdate [cytosol] + 7e-06 molybdopterin cytosine dinucleotide [cytosol] + 7e-06 molybdopterin guanine dinucleotide [cytosol] + 0.000223 Menaquinol 8 [cytosol] + 0.001345 two linked disacharide tripeptide murein units (uncrosslinked, middle of chain) [periplasm] + 0.000605 two disacharide linked murein units, tripeptide crosslinked tetrapeptide (A2pm->D-ala) (middle of chain) [periplasm] + 0.005381 two linked disacharide tetrapeptide murein units (uncrosslinked, middle of chain) [periplasm] + 0.005448 two disacharide linked murein units, tetrapeptide corsslinked tetrapeptide (A2pm->D-ala) (middle of chain) [periplasm] + 0.000673 three disacharide linked murein units (tetrapeptide crosslinked tetrapeptide (A2pm->D-ala) & tetrapeptide corsslinked tetrapeptide (A2pm->D-ala)) (middle of chain) [periplasm] + 0.001787 Nicotinamide adenine dinucleotide [cytosol] + 4.5e-05 Nicotinamide adenine dinucleotide - reduced [cytosol] + 0.000112 Nicotinamide adenine dinucleotide phosphate [cytosol] + 0.000335 Nicotinamide adenine dinucleotide phosphate - reduced [cytosol] + 0.012379 Ammonium [cytosol] + 0.000307 nickel [cytosol] + 0.012366 phosphatidylethanolamine (dihexadecanoyl, n-C16:0) [cytosol] + 0.031798 phosphatidylethanolamine (dihexadecanoyl, n-C16:0) [periplasm] + 0.009618 phosphatidylethanolamine (dihexadec-9enoyl, n-C16:1) [cytosol] + 0.024732 phosphatidylethanolamine (dihexadec-9enoyl, n-C16:1) [periplasm] + 0.004957 phosphatidylethanolamine (dioctadec-11-enoyl, n-C18:1) [cytosol] + 0.012747 phosphatidylethanolamine (dioctadec-11-enoyl, n-C18:1) [periplasm] + 0.005707 Phosphatidylglycerol (dihexadecanoyl, n-C16:0) [cytosol] + 0.004892 Phosphatidylglycerol (dihexadecanoyl, n-C16:0) [periplasm] + 0.004439 Phosphatidylglycerol (dihexadec-9-enoyl, n-C16:1) [cytosol] + 0.003805 Phosphatidylglycerol (dihexadec-9-enoyl, n-C16:1) [periplasm] + 0.002288 Phosphatidylglycerol (dioctadec-11-enoyl, n-C18:1) [cytosol] + 0.001961 Phosphatidylglycerol (dioctadec-11-enoyl, n-C18:1) [periplasm] + 0.180021 L-Phenylalanine [cytosol] + 0.000223 Protoheme [cytosol] + 0.214798 L-Proline [cytosol] + 0.03327 Putrescine [cytosol] + 0.000223 Pyridoxal 5'-phosphate [cytosol] + 0.000223 Ubiquinol-8 [cytosol] + 0.000223 Riboflavin [cytosol] + 0.209684 L-Serine [cytosol] + 0.000223 Siroheme [cytosol] + 0.004126 Sulfate [cytosol] + 0.006744 Spermidine [cytosol] + 9.8e-05 Succinyl-CoA [cytosol] + 0.000223 5,6,7,8-Tetrahydrofolate [cytosol] + 0.000223 Thiamine diphosphate [cytosol] + 0.246506 L-Threonine [cytosol] + 0.055234 L-Tryptophan [cytosol] + 0.133993 L-Tyrosine [cytosol] + 5.5e-05 Undecaprenyl diphosphate [cytosol] + 0.140101 UTP [cytosol] + 0.411184 L-Valine [cytosol] + 0.000324 Zinc [cytosol] => 53.95 ADP [cytosol] + 53.95 H+ [cytosol] + 53.9459 Phosphate [cytosol] + 0.749831 Diphosphate [cytosol]

Biomass reaction E. coli biomass objective function (iJO1366) - core - with 53.95 GAM estimate: 0.000223 10-Formyltetrahydrofolate [cytosol] + 2.6e-05 [2Fe-2S] iron-sulfur cluster [cytosol] + 0.000223 2-Octaprenyl-6-hydroxyphenol [cytosol] + 0.00026 [4Fe-4S] iron-sulfur cluster [cytosol] + 0.513689 L-Alanine [cytosol] + 0.000223 S-Adenosyl-L-methionine [cytosol] + 0.295792 L-Arginine [cytosol] + 0.241055 L-Asparagine [cytosol] + 0.241055 L-Aspartate [cytosol] + 54.1248 ATP [cytosol] + 0.000122 bis-molybdopterin guanine dinucleotide [cytosol] + 2e-06 Biotin [cytosol] + 0.005205 Calcium [cytosol] + 0.005205 Chloride [cytosol] + 0.000576 Coenzyme A [cytosol] + 2.5e-05 Co2+ [cytosol] + 0.133508 CTP [cytosol] + 0.000709 Cu2+ [cytosol] + 0.09158 L-Cysteine [cytosol] + 0.026166 dATP [cytosol] + 0.027017 dCTP [cytosol] + 0.027017 dGTP [cytosol] + 0.026166 dTTP [cytosol] + 0.000223 Flavin adenine dinucleotide oxidized [cytosol] + 0.006715 Fe2+ [cytosol] + 0.007808 Fe3+ [cytosol] + 0.26316 L-Glutamine [cytosol] + 0.26316 L-Glutamate [cytosol] + 0.612638 Glycine [cytosol] + 0.215096 GTP [cytosol] + 48.6015 H2O [cytosol] + 0.094738 L-Histidine [cytosol] + 0.290529 L-Isoleucine [cytosol] + 0.195193 potassium [cytosol] + 0.019456 KDO(2)-lipid IV(A) [extracellular space] + 0.450531 L-Leucine [cytosol] + 0.343161 L-Lysine [cytosol] + 0.153686 L-Methionine [cytosol] + 0.008675 magnesium [cytosol] + 0.000223 5,10-Methylenetetrahydrofolate [cytosol] + 0.000691 Mn2+ [cytosol] + 7e-06 Molybdate [cytosol] + 0.013894 two disacharide linked murein units, pentapeptide crosslinked tetrapeptide (A2pm->D-ala) (middle of chain) [periplasm] + 0.001831 Nicotinamide adenine dinucleotide [cytosol] + 0.000447 Nicotinamide adenine dinucleotide phosphate [cytosol] + 0.013013 Ammonium [cytosol] + 0.000323 nickel [cytosol] + 0.017868 phosphatidylethanolamine (dihexadecanoyl, n-C16:0) [cytosol] + 0.045946 phosphatidylethanolamine (dihexadecanoyl, n-C16:0) [periplasm] + 0.054154 phosphatidylethanolamine (dihexadec-9enoyl, n-C16:1) [cytosol] + 0.02106 phosphatidylethanolamine (dihexadec-9enoyl, n-C16:1) [periplasm] + 0.185265 L-Phenylalanine [cytosol] + 0.000223 Protoheme [cytosol] + 0.221055 L-Proline [cytosol] + 0.000223 Pyridoxal 5'-phosphate [cytosol] + 0.000223 Riboflavin [cytosol] + 0.215792 L-Serine [cytosol] + 0.000223 Siroheme [cytosol] + 0.004338 Sulfate [cytosol] + 0.000223 5,6,7,8-Tetrahydrofolate [cytosol] + 0.000223 Thiamine diphosphate [cytosol] + 0.253687 L-Threonine [cytosol] + 0.056843 L-Tryptophan [cytosol] + 0.137896 L-Tyrosine [cytosol] + 5.5e-05 Undecaprenyl diphosphate [cytosol] + 0.144104 UTP [cytosol] + 0.423162 L-Valine [cytosol] + 0.000341 Zinc [cytosol] => 53.95 ADP [cytosol] + 53.95 H+ [cytosol] + 53.9457 Phosphate [cytosol] + 0.773903 Diphosphate [cytosol]